pyruvate fermentation to butanol II (engineered) in an organism or community that the file does not name
Subsystem of ecoli_k12-draft (kshitijtandon/fisabio-gapseq-workshop), a genome-scale metabolic model of an organism or community that the file does not name. It holds 26 reactions and 11 genes.

1. Acetyl-CoA:acetyl-CoA C-acetyltransferase (rxn00178_c0), EC 2.3.1.16, 2.3.1.9
   2 Acetyl-CoA ⇌ CoA + Acetoacetyl-CoA  (cytosol)
   Genes: NP_415915.1 or NP_416728.1 or NP_416844.1 or NP_417321.2 or YP_026272.1

2. (S)-3-Hydroxybutanoyl-CoA:NAD+ oxidoreductase (rxn01451_c0), EC 1.1.1.35
   NAD + (S)-3-Hydroxybutyryl-CoA ⇌ H+ + NADH + Acetoacetyl-CoA  (cytosol)
   Genes: NP_415913.1 and (NP_416843.1 or NP_418288.1)

3. butanal:NAD+ oxidoreductase (CoA-acylating) (rxn00869_c0), EC 1.2.1.57
   NAD + CoA + Butanal ⇌ H+ + NADH + Butyryl-CoA  (cytosol)
   Genes: NP_414885.1 or NP_415757.1 or NP_416950.1

4. butanal:NADP+ oxidoreductase (CoA-acylating) (rxn00870_c0), EC 1.2.1.57
   NADP + CoA + Butanal ⇌ H+ + NADPH + Butyryl-CoA  (cytosol)
   Genes: NP_415757.1

5. butanoyl-CoA:acetyl-CoA C-butanoyltransferase (rxn00874_c0), EC 2.3.1.16, 2.3.1.9
   Acetyl-CoA + Butyryl-CoA ⇌ CoA + 3-Oxohexanoyl-CoA  (cytosol)
   Genes: NP_415915.1 or NP_416728.1 or NP_416844.1 or NP_417321.2 or YP_026272.1

6. (S)-Hydroxyhexanoyl-CoA:NAD+ oxidoreductase (rxn03249_c0), EC 1.1.1.35
   NAD + (S)-Hydroxyhexanoyl-CoA ⇌ H+ + NADH + 3-Oxohexanoyl-CoA  (cytosol)
   Genes: NP_415913.1 and (NP_416843.1 or NP_418288.1)

7. (S)-3-Hydroxybutanoyl-CoA hydro-lyase (rxn02167_c0), EC 4.2.1.55
   (S)-3-Hydroxybutyryl-CoA ⇌ H2O + Crotonyl-CoA  (cytosol)

8. (3R)-3-Hydroxybutanoyl-CoA hydro-lyase (rxn02168_c0), EC 4.2.1.55
   (R)-3-Hydroxybutanoyl-CoA ⇌ H2O + Crotonyl-CoA  (cytosol)

9. rxn03874 (rxn03874_c0), EC 4.2.1.55
   H2O + H+ + Crotonyl-CoA ⇌ 3-Hydroxybutanoyl-CoA  (cytosol)

10. (S)-3-Hydroxyhexadecanoyl-CoA:NAD+ oxidoreductase (rxn03239_c0), EC 1.1.1.35
   NAD + (S)-3-Hydroxyhexadecanoyl-CoA ⇌ H+ + NADH + 3-Oxopalmitoyl-CoA  (cytosol)
   Genes: NP_415913.1 and (NP_416843.1 or NP_418288.1)

11. (S)-3-Hydroxydodecanoyl-CoA:NAD+ oxidoreductase (rxn03242_c0), EC 1.1.1.35
   NAD + (S)-3-Hydroxydodecanoyl-CoA ⇌ H+ + NADH + 3-Oxododecanoyl-CoA  (cytosol)
   Genes: NP_415913.1 and (NP_416843.1 or NP_418288.1)

12. (S)-Hydroxydecanoyl-CoA:NAD+ oxidoreductase (rxn03244_c0), EC 1.1.1.35
   NAD + (S)-Hydroxydecanoyl-CoA ⇌ H+ + NADH + 3-Oxodecanoyl-CoA  (cytosol)
   Genes: NP_415913.1 and (NP_416843.1 or NP_418288.1)

13. (S)-Hydroxyoctanoyl-CoA:NAD+ oxidoreductase (rxn03246_c0), EC 1.1.1.35
   NAD + (S)-Hydroxyoctanoyl-CoA ⇌ H+ + NADH + 3-Oxooctanoyl-CoA  (cytosol)
   Genes: NP_415913.1 and (NP_416843.1 or NP_418288.1)

14. 3alpha,7alpha,24-trihydroxy-5beta-cholestanoyl-CoA:NAD+ oxidoreductase (rxn03287_c0), EC 1.1.1.35
   NAD + 3alpha,7alpha,24-Trihydroxy-5beta-cholestanoyl-CoA ⇌ H+ + NADH + 3alpha,7alpha-Dihydroxy-5beta-24-oxocholestanoyl-CoA  (cytosol)
   Genes: NP_415913.1 and (NP_416843.1 or NP_418288.1)

15. 3alpha,7alpha,12alpha,24-tetrahydroxy-5beta-cholestanoyl-CoA:NAD+ oxidoreductase (rxn03289_c0), EC 1.1.1.35
   NAD + 3alpha,7alpha,12alpha,24-Tetrahydroxy-5beta-cholestanoyl-CoA ⇌ H+ + NADH + 3alpha,7alpha,12alpha-Trihydroxy-5beta-24-oxocholestanoyl-CoA  (cytosol)
   Genes: NP_415913.1 and (NP_416843.1 or NP_418288.1)

16. 3alpha,7alpha,12alpha,24-tetrahydroxy-5beta-cholestanoyl-CoA:NAD+ oxidoreductase (rxn15495_c0), EC 1.1.1.35
   NAD + (24R,25R)-3alpha,7alpha,12alpha,24-Tetrahydroxy-5beta-cholestan-26- oyl-CoA ⇌ H+ + NADH + 3alpha,7alpha,12alpha-Trihydroxy-5beta-24-oxocholestanoyl-CoA  (cytosol)
   Genes: NP_415913.1 and (NP_416843.1 or NP_418288.1)

17. (3S)-3-Hydroxyacyl-CoA:NAD+ oxidoreductase (rxn03860_c0), EC 1.1.1.35
   NAD + (Hydroxymethylphenyl)succinyl-CoA ⇌ H+ + NADH + Benzoylsuccinyl-CoA  (cytosol)
   Genes: NP_415913.1 and (NP_416843.1 or NP_418288.1)

18. (S)-3-hydroxyacyl-CoA:NAD+ oxidoreductase (rxn04750_c0), EC 1.1.1.35
   H+ + NADH + 3-Oxoadipyl-CoA → NAD + (3S)-3-Hydroxyadipyl-CoA  (cytosol)
   Genes: NP_415913.1 and (NP_416843.1 or NP_418288.1)

19. (3S)-3-Hydroxyacyl-CoA:NAD+ oxidoreductase (rxn06037_c0), EC 1.1.1.35
   NAD + (S)-3-Hydroxyacyl-CoA ⇌ H+ + NADH + 3-Oxoacyl-CoA  (cytosol)
   Genes: NP_415913.1 and (NP_416843.1 or NP_418288.1)

20. (S)-3-Hydroxytetradecanoyl-CoA:NAD+ oxidoreductase (rxn06777_c0), EC 1.1.1.35
   H+ + NADH + 3-Oxotetradecanoyl-CoA → NAD + (S)-3-Hydroxytetradecanoyl-CoA  (cytosol)
   Genes: NP_415913.1 and (NP_416843.1 or NP_418288.1)

21. rxn07680 (rxn07680_c0), EC 1.1.1.35
   NAD + 3-Hydroxy-OPC8-CoA ⇌ H+ + NADH + 3-Oxo-OPC8-CoA  (cytosol)
   Genes: NP_415913.1 and (NP_416843.1 or NP_418288.1)

22. rxn07684 (rxn07684_c0), EC 1.1.1.35
   NAD + 3-Hydroxy-OPC6-CoA ⇌ H+ + NADH + 3-Oxo-OPC6-CoA  (cytosol)
   Genes: NP_415913.1 and (NP_416843.1 or NP_418288.1)

23. rxn07688 (rxn07688_c0), EC 1.1.1.35
   NAD + 3-Hydroxy-OPC4-CoA ⇌ H+ + NADH + 3-Oxo-OPC4-CoA  (cytosol)
   Genes: NP_415913.1 and (NP_416843.1 or NP_418288.1)

24. 3-hydroxy-5-methylhex-4-enoyl-CoA:NAD+ oxidoreductase (rxn07883_c0), EC 1.1.1.35
   NAD + 3-Hydroxy-5-methylhex-4-enoyl-CoA ⇌ H+ + NADH + 5-Methyl-3-oxo-4-hexenoyl-CoA  (cytosol)
   Genes: NP_415913.1 and (NP_416843.1 or NP_418288.1)

25. 3-hydroxyacyl-CoA dehydrogenase (3-oxooctadecanoyl-CoA) (rxn08700_c0), EC 1.1.1.35
   NAD + (S)-3-Hydroxyoctadecanoyl-CoA → H+ + NADH + 3-Oxostearoyl-CoA  (cytosol)
   Genes: NP_415913.1 and (NP_416843.1 or NP_418288.1)

26. 3-Hydroxy-2-methylpropanoate:NAD+ oxidoreductase (rxn15510_c0), EC 1.1.1.35
   NAD + (2R)-3-hydroxy-2-methylpropanoate ⇌ H+ + NADH + (2S)-2-methyl-3-oxopropanoate  (cytosol)
   Genes: NP_415913.1 and (NP_416843.1 or NP_418288.1)